AGORA2 Salmonella enterica subsp enterica serovar Enteritidis str CDC 2010K 1010: Folate metabolism
Organism: Salmonella enterica subsp enterica serovar Enteritidis str CDC 2010K 1010
23 reactions and 18 genes.

1. 4-amino-4-deoxychorismate synthase, EC 2.6.1.85
   chorismate + L-glutamine → 4-amino-4-deoxychorismate + L-glutamate  (cytosol)
   Genes: 885382.3.4276_22.peg or 885382.3.506_21.peg
   MetaNetX MNXR30623

2. 4-aminobenzoate synthase, EC 4.1.3.38
   4-amino-4-deoxychorismate → 4-Aminobenzoate + H+ + Pyruvate  (cytosol)
   Genes: 885382.3.1458.peg
   MetaNetX MNXR467

3. dihydropteroate synthase, EC 2.5.1.15
   2-Amino-4-hydroxy-6-hydroxymethyl-7,8-dihydropteridine + 4-Aminobenzoate → Dihydropteroate + H2O  (cytosol)
   Genes: SEEE1010_RS34275
   MetaNetX MNXR1587

4. dihydrofolate synthase, EC 6.3.2.12
   ATP + Dihydropteroate + L-glutamate → ADP + 7,8-Dihydrofolate + H+ + phosphate  (cytosol)
   Genes: 885382.3.858_11_19.peg
   MetaNetX MNXR32670

5. dihydrofolate reductase, EC 1.5.1.3
   7,8-Dihydrofolate + NADP+ ⇌ Folate + NADPH  (cytosol)
   Genes: SEEE1010_RS32935
   MetaNetX MNXR2269

6. Dihydrofolate Reductase, EC 1.5.1.3
   7,8-Dihydrofolate + H+ + NADPH ⇌ NADP+ + 5,6,7,8-Tetrahydrofolate  (cytosol)
   Genes: 885382.3.1928_12.peg
   Rhea 15012; KEGG R00939; MetaNetX MNXR97401

7. TetrahydrofolateL-glutamate gamma-ligase (ADP-forming), EC 6.3.2.17
   ATP + L-glutamate + 5,6,7,8-Tetrahydrofolate → ADP + H+ + phosphate + Tetrahydrofolyl-[Glu](2)  (cytosol)
   Genes: 885382.3.858_11_19.peg
   MetaNetX MNXR82872

8. dihydropteroate synthase, EC 2.5.1.15
   2-Amino-4-hydroxy-6-hydroxymethyl-7,8-dihydropteridine diphosphate + 4-Aminobenzoate → Dihydropteroate + Diphosphate  (cytosol)
   Genes: 885382.3.2210.peg
   MetaNetX MNXR69004

9. Folylpolyglutamate Synthetase (10Fthf), EC 6.3.2.17
   10-Formyltetrahydrofolate + ATP + 4 L-glutamate → 10-formyltetrahydrofolate-[Glu](5) + ADP + 3 H2O + H+ + phosphate  (cytosol)
   Genes: SEEE1010_RS27840 and SEEE1010_RS27840
   MetaNetX MNXR81305

10. Meso-diaminopimelate D-dehydrogenase, EC 1.4.1.16
   meso-2,6-Diaminoheptanedioate + H2O + NADP+ ⇌ H+ + L-2-Amino-6-oxopimelate + NADPH + Ammonium  (cytosol)
   Genes: 885382.3.2502.peg or 885382.3.853.peg
   MetaNetX MNXR93769

11. Dihydroneopterin triphosphate pyrophosphatase, EC 3.6.1.-
   7,8-dihydroneopterin 3-triphosphate(4-) + H2O → Dihydroneopterin monophosphate + H+ + Diphosphate  (cytosol)
   MetaNetX MNXR1717

12. Dihydroneopterin monophosphate dephosphorylase, EC 3.6.1.-
   Dihydroneopterin monophosphate + H2O → Dihydroneopterin + phosphate  (cytosol)
   MetaNetX MNXR1716

13. dihydroneopterin aldolase, EC 4.1.2.25
   Dihydroneopterin → 2-Amino-4-hydroxy-6-hydroxymethyl-7,8-dihydropteridine + glycolaldehyde  (cytosol)
   Genes: 885382.3.2293_7.peg
   MetaNetX MNXR1567

14. 2-amino-4-hydroxy-6-hydroxymethyldihydropteridine diphosphokinase, EC 2.7.6.3
   2-Amino-4-hydroxy-6-hydroxymethyl-7,8-dihydropteridine + ATP → 2-Amino-4-hydroxy-6-hydroxymethyl-7,8-dihydropteridine diphosphate + AMP + H+  (cytosol)
   Genes: 885382.3.2034.peg
   MetaNetX MNXR55638

15. 5-Formethyltetrahydrofolate Cyclo-Ligase, EC 6.3.3.2
   5-formyltetrahydrofolate(2-) + ATP → ADP + 5,10-Methenyltetrahydrofolate + phosphate  (cytosol)
   Genes: SEEE1010_RS35410
   Rhea 10491; KEGG R02301; MetaNetX MNXR99668

16. Methenyltetrahydrofolate Cyclohydrolase, EC 3.5.4.9
   H2O + 5,10-Methenyltetrahydrofolate ⇌ 10-Formyltetrahydrofolate + H+  (cytosol)
   Genes: SEEE1010_RS40530 and SEEE1010_RS40530
   Rhea 23703; KEGG R01655; MetaNetX MNXR101748

17. formyltetrahydrofolate deformylase, EC 3.5.1.10
   10-Formyltetrahydrofolate + H2O → Formate + H+ + 5,6,7,8-Tetrahydrofolate  (cytosol)
   Genes: SEEE1010_RS43655
   MetaNetX MNXR2317

18. Methylenetetrahydrofolate Dehydrogenase (NADP), EC 1.5.1.5
   5,10-Methylenetetrahydrofolate + NADP+ ⇌ 5,10-Methenyltetrahydrofolate + NADPH  (cytosol)
   Genes: SEEE1010_RS40530 and SEEE1010_RS40530
   Rhea 22815; KEGG R01220; MetaNetX MNXR101749

19. methylenetetrahydrofolate reductase NADPH2, EC 1.5.1.20
   5-Methyltetrahydrofolate + NADP+ ⇌ 2 H+ + 5,10-Methylenetetrahydrofolate + NADPH  (cytosol)
   Genes: SEEE1010_RS25615
   MetaNetX MNXR3645

20. GTP 7, 8-8, 9-Dihydrolase, EC 3.5.4.16
   GTP + H2O → Formamidopyrimidine nucleoside triphosphate  (cytosol)
   Genes: SEEE1010_RS29235
   MetaNetX MNXR2834

21. Formamidopyrimidine Nucleoside Triphosphate 7, 8-8, 9-Dihydrolase, EC 3.5.4.16
   Formamidopyrimidine nucleoside triphosphate + H2O → 2,5-Diaminopyrimidine nucleoside triphosphate + Formate + H+  (cytosol)
   Genes: SEEE1010_RS29235
   MetaNetX MNXR85297

22. GTP 7, 8-8, 9-Dihydrolase, EC 3.5.4.16
   2,5-Diaminopyrimidine nucleoside triphosphate → 2,5-Diamino-6-(5-triphosphoryl-3,4-trihydroxy-2-oxopentyl)- amino-4-oxopyrimidine  (cytosol)
   Genes: SEEE1010_RS29235
   MetaNetX MNXR74388

23. 2-Amino-4-Hydroxy-6- (Erythro-1, 2, 3-Trihydroxypropyl) Dihydropteridine Triphosphate 7, 8-8, 9-Dihydrolase, EC 3.5.4.16
   7,8-dihydroneopterin 3-triphosphate(4-) + H2O → 2,5-Diamino-6-(5-triphosphoryl-3,4-trihydroxy-2-oxopentyl)- amino-4-oxopyrimidine  (cytosol)
   Genes: SEEE1010_RS29235
   MetaNetX MNXR74304

Genes: 885382.3.1458.peg, 885382.3.4276_22.peg, 885382.3.506_21.peg, 885382.3.2502.peg, 885382.3.853.peg, SEEE1010_RS32935, 885382.3.1928_12.peg, 885382.3.858_11_19.peg, 885382.3.2293_7.peg, SEEE1010_RS34275, 885382.3.2210.peg, SEEE1010_RS27840, SEEE1010_RS35410, SEEE1010_RS43655, 885382.3.2034.peg, SEEE1010_RS25615, SEEE1010_RS40530, SEEE1010_RS29235